Organism: Homo sapiens
Category: Metabolite Pathway / Metabolic

Description:
A triglyceride (TG, triacylglycerol, TAG, or triacylglyceride) is an ester derived from glycerol and three fatty acids. Triglycerides are the main constituents of body fat in humans and other animals, as well as vegetable fat. They are also present in the blood to enable the bidirectional transference of adipose fat and blood glucose from the liver, and are a major component of human skin oils. (Wikipedia) De novo biosynthesis of triglycerides is also known as the phosphatidic acid pathway, and it is mainly associated with the liver and adipose tissue. All membrane-localized enzymes are coloured dark green in the image. First, dihydroxyacetone phosphate (or glycerone phosphate) from glycolysis is used by the cytosolic enzyme glycerol-3-phosphate dehydrogenase [NAD(+)] to synthesize sn-glycerol 3-phosphate. Second, the mitochondrial outer membrane enzyme glycerol-3-phosphate acyltransferase esterifies an acyl-group to the sn-1 position of sn-glycerol 3-phosphate to form 1-acyl-sn-glycerol 3-phosphate (lysophosphatidic acid or LPA). The next three steps are localized to the endoplasmic reticulum membrane. The enzyme 1-acyl-sn-glycerol-3-phosphate acyltransferase converts LPA into phosphatidic acid (1,2-diacyl-sn-glycerol 3-phosphate) by esterifying an acyl-group to the sn-2 position of the glycerol backbone. Next, magnesium-dependent phosphatidate phosphatase catalyzes the conversion of phosphatidic acid into diacylglycerol. Last, the enzyme diacylglycerol O-acyltransferase synthesizes triacylglycerol from diacylglycerol and a fatty acyl-CoA.

Proteins:
Glycerol-3-phosphate acyltransferase 1, mitochondrial (GPAM, Q9HCL2); Glycerol-3-phosphate dehydrogenase [NAD(+)], cytoplasmic (GPD1, P21695); 1-acyl-sn-glycerol-3-phosphate acyltransferase alpha (AGPAT1, Q99943); Diacylglycerol O-acyltransferase 1 (DGAT1, O75907); Phosphatidate phosphatase LPIN1 (LPIN1, Q14693)

Metabolites:
Coenzyme A; DG(24:0/14:0/0:0); Dihydroxyacetone phosphate; Glycerol 3-phosphate; Hydrogen Ion; LPA(24:0/0:0); NAD; NADH; Osbondoyl-CoA; PA(24:0/14:0); Phosphate; TG(24:0/14:0/22:5(4Z,7Z,10Z,13Z,16Z)); Tetracosanoyl-CoA; Tetradecanoyl-CoA; Water

Reactions and transport:
1. NADH + Dihydroxyacetone phosphate + Hydrogen Ion => NAD + Glycerol 3-phosphate; catalysed by Glycerol-3-phosphate dehydrogenase [NAD(+)], cytoplasmic (GPD1)
2. Tetracosanoyl-CoA + Glycerol 3-phosphate => Coenzyme A + LPA(24:0/0:0); catalysed by Glycerol-3-phosphate acyltransferase 1, mitochondrial (GPAM)
3. LPA(24:0/0:0) + Tetradecanoyl-CoA => Coenzyme A + PA(24:0/14:0); catalysed by 1-acyl-sn-glycerol-3-phosphate acyltransferase alpha (AGPAT1)
4. Water + PA(24:0/14:0) => DG(24:0/14:0/0:0) + Phosphate; catalysed by Phosphatidate phosphatase LPIN1 (LPIN1)
5. Osbondoyl-CoA + DG(24:0/14:0/0:0) => Coenzyme A + TG(24:0/14:0/22:5(4Z,7Z,10Z,13Z,16Z)); catalysed by Diacylglycerol O-acyltransferase 1 (DGAT1)

Linked pathways:
Glycolysis via Dihydroxyacetone phosphate

References:
PMID 18238778, PMID 21873652, PMID 16214399, PMID 8944226, PMID 24549054, PMID 7772607, PMID 14702039, PMID 17974005

Pathway: De Novo Triacylglycerol Biosynthesis TG(24:0/14:0/22:5(4Z,7Z,10Z,13Z,16Z)) (SMP0020086, PW020961)